One subsystem of Path2Models BMID000000140675, a genome-scale metabolic model of Bacillus anthracis str. Ames: 2 reactions and 1 gene.
The model assigns no subsystems; reactions are grouped by the KEGG pathway of their KEGG reaction, so a group may be only a fragment of its pathway. Arrows are two-way because the pipeline did not curate directions.

- glycocholate + H2O <-> glycine + cholate in the intracellular. Glycocholate amidohydrolase (EC 3.5.1.24), encoded by BA_3898.
- H2O + Taurocholate <-> taurine + cholate in the intracellular. Taurocholate amidohydrolase (EC 3.5.1.24), encoded by BA_3898.

Subsystem: Primary bile acid biosynthesis